1629719.0 (lanl/friendlyNets): genome-scale metabolic model of Clostridiaceae bacterium BRH_c20a
File 1629719.0.xml in the GitHub repository lanl/friendlyNets.

The model has 1042 reactions, 1035 metabolites and 787 genes. Metabolites by compartment: cytosol 969, extracellular space 66.
The model file names no subsystems; reactions are grouped by the subsystem or pathway that their identifiers have in BiGG, VMH, KEGG or MetaCyc, so a group may be only a fragment of its pathway.

Subsystems (reactions, genes):
- Reactions with no subsystem: 259, 184
- Transport: 78, 97
- Exchange and demand reactions: 69, 0
- Purine metabolism: 57, 34
- Pyrimidine metabolism: 51, 38
- Porphyrin and chlorophyll metabolism: 32, 27
- Arginine and proline metabolism: 25, 22
- Fatty acid biosynthesis: 23, 13
- Glycine, serine and threonine metabolism: 23, 38
- Cysteine and methionine metabolism: 19, 22
- Phenylalanine, tyrosine and tryptophan biosynthesis: 19, 21
- Alanine, aspartate and glutamate metabolism: 18, 30
- Nicotinate and nicotinamide metabolism: 14, 9
- Folate biosynthesis: 13, 10
- Valine, leucine and isoleucine degradation: 13, 9
- Pantothenate and CoA biosynthesis: 12, 14
- Fatty acid elongation: 12, 3
- Lysine biosynthesis: 12, 11
- Glycolysis / Gluconeogenesis: 12, 21
- Amino sugar and nucleotide sugar metabolism: 11, 9
- Terpenoid backbone biosynthesis: 11, 8
- Ubiquinone and other terpenoid-quinone biosynthesis: 11, 10
- Citrate cycle (TCA cycle): 10, 34
- Valine, leucine and isoleucine biosynthesis: 10, 25
- Pyruvate metabolism: 9, 13
- Glyoxylate and dicarboxylate metabolism: 9, 22
- Riboflavin metabolism: 9, 5
- Pentose phosphate pathway: 9, 12
- One carbon pool by folate: 9, 6
- Fatty Acid Degradation: 9, 4
- Histidine metabolism: 8, 10
- Propanoate metabolism: 8, 21
- Peptidoglycan biosynthesis: 6, 4
- Methane metabolism: 6, 9
- Nitrogen metabolism: 6, 6
- Thiamine metabolism: 5, 5
- Vitamin B6 metabolism: 5, 6
- Sulfur metabolism: 5, 5
- biotin biosynthesis I: 5, 8
- superpathway of chorismate metabolism: 4, 4
- Phenylalanine metabolism: 4, 13
- Starch and sucrose metabolism: 4, 2
- Glycerophospholipid metabolism: 4, 3
- Galactose metabolism: 4, 5
- Biotin metabolism: 4, 1
- molybdenum cofactor biosynthesis: 4, 8
- Pentose and glucuronate interconversions: 3, 14
- Glycerolipid metabolism: 3, 6
- Carbon fixation in photosynthetic organisms: 3, 8
- D-Alanine metabolism: 3, 6
- Butanoate metabolism: 3, 5
- Lysine degradation: 3, 4
- Fructose and mannose metabolism: 3, 5
- D-Glutamine and D-glutamate metabolism: 3, 3
- ubiquinol-8 biosynthesis (eukaryotic): 3, 0
- glycerol-3-phosphate to cytochrome bo oxidase electron transfer: 2, 3
- Taurine and hypotaurine metabolism: 2, 3
- Aminobenzoate degradation: 2, 2
- Glutathione metabolism: 2, 3
- adenosylcobalamin biosynthesis II (aerobic): 2, 1
- aerobic respiration I (cytochrome c): 2, 9
- beta-Alanine metabolism: 2, 2
- Lipopolysaccharide biosynthesis: 2, 3
- Tryptophan metabolism: 2, 1
- thiazole biosynthesis II (aerobic bacteria): 2, 3
- bis(guanylyl molybdenum cofactor) biosynthesis: 2, 1
- reductive acetyl coenzyme A pathway I (homoacetogenic bacteria): 2, 4
- Phosphonate and phosphinate metabolism: 2, 3
- dissimilatory sulfate reduction II (to thiosulfate): 2, 0
- L-methionine biosynthesis I: 2, 0
- Benzoate degradation: 1, 2
- poly(ribitol phosphate) wall teichoic acid biosynthesis I (B. subtilis): 1, 1
- Cyanoamino acid metabolism: 1, 1
- L-lysine biosynthesis I: 1, 5
- catechol degradation to beta-ketoadipate: 1, 1
- TCA cycle VII (acetate-producers): 1, 1
- Aminoacyl-tRNA biosynthesis: 1, 1
- rubber biosynthesis: 1, 2
- ATP biosynthesis: 1, 6
- Tyrosine metabolism: 1, 2
- acetoin degradation: 1, 4
- ophiobolin F biosynthesis: 1, 2
- enterobacterial common antigen biosynthesis: 1, 1
- Selenocompound metabolism: 1, 1
- pyruvate to cytochrome bo oxidase electron transfer: 1, 1
- Carbon fixation pathways in prokaryotes: 1, 3
- Styrene degradation: 1, 1
- 9-decynoate biosynthesis: 1, 2
- sedoheptulose bisphosphate bypass: 1, 2
- Xylene degradation: 1, 1
- methanogenesis from trimethylamine: 1, 1
- thiamine diphosphate biosynthesis I (E. coli): 1, 1
- prenylated FMNH2 biosynthesis: 1, 1
- thiazole biosynthesis I (facultative anaerobic bacteria): 1, 1
- guanylyl molybdenum cofactor biosynthesis: 1, 1
- L-lysine degradation V: 1, 1
- pyruvate fermentation to acetate and lactate I: 1, 1
- S-methyl-5'-thioadenosine degradation III: 1, 3
- bis(tungstenpterin) cofactor biosynthesis: 1, 2
- methylerythritol phosphate pathway I: 1, 1
- lipoate biosynthesis and incorporation III (Bacillus): 1, 1
- glycogen degradation I: 1, 1
- L-lysine degradation VII: 1, 0
- pyridoxal 5'-phosphate biosynthesis II: 1, 0
- L-cysteine degradation II: 1, 0

Biomass reaction biomass: 0.00719528 Mn2+ + 0.00309563 glycerol teichoic acid (n=45), linked, unsubstituted + 0.00719528 Sulfate + 0.00309563 Stearoyllipoteichoic acid (n=24), linked, glucose substituted + 0.0251172 Stearoylcardiolipin (B. subtilis) + 0.00309563 glycerol teichoic acid (n=45), linked, D-ala substituted + 0.00309563 Peptidoglycan polymer (n subunits) + 0.00309563 tcam + 0.00309563 Stearoyllipoteichoic acid (n=24), linked, D-alanine substituted + 0.00719528 Cl- + 0.00309563 glycerol teichoic acid (n=45), linked, glucose substituted + 0.00719528 Co2+ + 0.0116907 dGTP + 0.00719528 S-Adenosyl-L-methionine + 0.409331 Glycine + 0.176189 L-Phenylalanine + RNA transcription + Protein biosynthesis + 0.00719528 Siroheme + 0.161028 L-Proline + 0.00719528 Calomide + 0.00719528 Tetrahydrofolate + 0.00719528 FAD + 0.0544956 L-Tryptophan + 0.0151845 TTP + 0.0424026 GTP + 0.11104 L-Tyrosine + 0.0251172 Phosphatidylglycerol dioctadecanoyl + 0.186842 L-Threonine + 0.00309563 Stearoyllipoteichoic acid (n=24), linked, unsubstituted + 0.267561 L-Alanine + 0.0261242 CTP + 0.261005 L-Glutamine + 0.0251172 phosphatidylethanolamine dioctadecanoyl + 41.2914 ATP + 0.00719528 NADP + 0.056954 L-Cysteine + 0.00719528 Fe2+ + 0.00719528 BIOT + 0.193398 L-Arginine + 0.00719528 Heme + 0.00719528 Putrescine + 0.34746 L-Leucine + 0.00719528 UDP-N-acetylglucosamine + 0.00719528 CoA + 0.00719528 ACP + 0.00719528 Spermidine + 0.00309563 Stearoyllipoteichoic acid (n=24), linked, N-acetyl-D-glucosamine + 0.148326 L-Aspartate + 0.00719528 TPP + 0.00719528 Mg + 0.00309563 Bactoprenyl diphosphate + 0.00719528 NAD + DNA replication + 0.261005 L-Glutamate + 0.0151845 dATP + 0.00719528 FMN + 0.00719528 Ca2+ + 0.00719528 K+ + 0.216753 L-Serine + 0.00719528 GSH + 0.00719528 Zn2+ + 0.00719528 Menaquinone 8 + 0.307716 L-Valine + 0.148326 L-Asparagine + 41.257 H+ + 0.0819482 L-Histidine + 0.113498 L-Methionine + 0.0116907 dCTP + 0.00719528 Riboflavin + 0.270429 L-Isoleucine + 0.0282247 UTP + 0.00719528 5-Methyltetrahydrofolate + 0.00719528 fe3 + 0.323695 L-Lysine + 0.00719528 10-Formyltetrahydrofolate + 0.00719528 Ubiquinone-8 + 0.00719528 Cu2+ + 0.00719528 Pyridoxal phosphate + 0.00719528 2-Demethylmenaquinone 8 => Biomass + 0.0123825 Peptidoglycan polymer (n-1 subunits) + 0.00719528 Cobinamide + 41.2498 Phosphate + 0.00719528 apo-ACP + 0.00719528 Dimethylbenzimidazole + 41.257 ADP + 45.354 H2O + 0.184897 PPi